Cell wall biosynthesis in an organism or community that the file does not name
Subsystem of rBioNetDB (TheMEMOLab/SalmonMicrobialGenomeAtlas_SMGA), a genome-scale metabolic model of an organism or community that the file does not name. It holds 88 reactions.
The model file names no subsystems; reactions are grouped by the subsystem or pathway that their identifiers have in BiGG, VMH, KEGG or MetaCyc, so a group may be only a fragment of its pathway.

1. ADDGAL
   DTDP-4-amino-4,6-dideoxy-D-galactose <-> Ammonium + dtdpodglu  (cytosol)

2. ALPATE160
   Phosphatidylethanolamine (dihexadecanoyl, n-C16:0) + alipp <-> H+ + 2-Acyl-sn-glycero-3-phosphoethanolamine (n-C16:0) + lipp  (cytosol)

3. ALPATG160
   Phosphatidylglycerol (dihexadecanoyl, n-C16:0) + alipp <-> H+ + 2-Acyl-sn-glycero-3-phosphoglycerol (n-C16:0) + lipp  (cytosol)

4. AMAGLL
   ATP C10H12N5O13P3 + L-Lysine + UDP-N-acetylmuramoyl-L-alanyl-D-glutamate <-> H+ + ADP C10H12N5O10P2 + Phosphate + udpacmaadglys  (cytosol)

5. CDPGLYCGPT
   acbdma14gapuc + 45 CDPglycerol C12H19N3O13P2 <-> 45 H+ + 45 CMP C9H12N3O8P + prl45tca  (cytosol)

6. CDPEAS
   2 H+ + CMP C9H12N3O8P + plasmetha <-> M00512 + CDPethanolamine C11H19N4O11P2  (cytosol)

7. PLASMETHAPH
   H2O + plasmetha <-> M00512 + Ethanolamine phosphate C2H7NO4P  (cytosol)

8. TECA1S140
   24 CDPglycerol C12H19N3O13P2 + diglcpg140 <-> 24 H+ + 24 CMP C9H12N3O8P + myrstca1  (cytosol)

9. TECA1S160
   24 CDPglycerol C12H19N3O13P2 + diglcpg160 <-> 24 H+ + 24 CMP C9H12N3O8P + palmtca1  (cytosol)

10. TECA1S180
   24 CDPglycerol C12H19N3O13P2 + diglcpg180 <-> 24 H+ + 24 CMP C9H12N3O8P + sttca1  (cytosol)

11. TECA1SAI15
   diglcpgai15 + 24 CDPglycerol C12H19N3O13P2 <-> 24 H+ + 24 CMP C9H12N3O8P + ai15tca1  (cytosol)

12. TECA2SAI15
   24 UDPglucose + ai15tca1 <-> 24 H+ + 24 UDP C9H11N2O12P2 + ai15tcaglc  (cytosol)

13. IHDUDPG
   UDPglucose + m12dihglyc <-> H+ + UDP C9H11N2O12P2 + diglcpgi17  (cytosol)

14. TECA1SI17
   24 CDPglycerol C12H19N3O13P2 + diglcpgi17 <-> 24 H+ + 24 CMP C9H12N3O8P + i17tca1  (cytosol)

15. TECA1SAI17
   diglcpgai17 + 24 CDPglycerol C12H19N3O13P2 <-> 24 H+ + 24 CMP C9H12N3O8P + ai17tca1  (cytosol)

16. TECA2SAI17
   24 UDPglucose + ai17tca1 <-> 24 H+ + 24 UDP C9H11N2O12P2 + ai17tcaglc  (cytosol)

17. IHDUDPMG
   UDPglucose + 12dihdglyc <-> H+ + UDP C9H11N2O12P2 + m12dihglyc  (cytosol)

18. IPDUDPG
   UDPglucose + m12dipglyc <-> H+ + UDP C9H11N2O12P2 + diglcpgi15  (cytosol)

19. TECA1SI15
   24 CDPglycerol C12H19N3O13P2 + diglcpgi15 <-> 24 H+ + 24 CMP C9H12N3O8P + i15tca1  (cytosol)

20. TECA1SI14
   24 CDPglycerol C12H19N3O13P2 + diglcpgi14 <-> 24 H+ + 24 CMP C9H12N3O8P + i14tca1  (cytosol)

21. TECA1SI16
   24 CDPglycerol C12H19N3O13P2 + diglcpgi16 <-> 24 H+ + 24 CMP C9H12N3O8P + i16tca1  (cytosol)

22. TECA2SI16
   24 UDPglucose + i16tca1 <-> 24 H+ + 24 UDP C9H11N2O12P2 + i16tcaglc  (cytosol)

23. IPDUDPMG
   UDPglucose + 12dipdglyc <-> H+ + UDP C9H11N2O12P2 + m12dipglyc  (cytosol)

24. ITDUDPG
   UDPglucose + m12ditglyc <-> H+ + UDP C9H11N2O12P2 + diglcpgi14  (cytosol)

25. ITDUDPMG
   UDPglucose + 12ditdglyc <-> H+ + UDP C9H11N2O12P2 + m12ditglyc  (cytosol)

26. IXDUDPG
   UDPglucose + m12dixglyc <-> H+ + UDP C9H11N2O12P2 + diglcpgi16  (cytosol)

27. IXDUDPMG
   UDPglucose + 12dixdglyc <-> H+ + UDP C9H11N2O12P2 + m12dixglyc  (cytosol)

28. MUDPDGT
   UDPglucose + m12dmglyc <-> H+ + UDP C9H11N2O12P2 + diglcpg140  (cytosol)

29. MUDPMGT
   UDPglucose + 1,2-Diacyl-sn-glycerol (ditetradecanoyl, n-C14:0) <-> H+ + UDP C9H11N2O12P2 + m12dmglyc  (cytosol)

30. Poly(glycerol-phosphate) alpha-glucosyltransferase, EC 2.4.1.52
   UDPglucose + gpn <-> H+ + UDP C9H11N2O12P2 + adgpgp  (cytosol)

31. PGPGT
   45 UDPglucose + prl45tca <-> 45 H+ + 45 UDP C9H11N2O12P2 + prl45tcaglc  (cytosol)

32. TECAGE
   PGPm1 + prl45tcaglc <-> Undecaprenyl phosphate + glyc45tcaglc  (cytosol)

33. TECAAE
   prl45tcaala + PGPm1 <-> Undecaprenyl phosphate + glyc45tcaala_D  (cytosol)

34. TECAUE
   prl45tca + PGPm1 <-> Undecaprenyl phosphate + glyc45tca  (cytosol)

35. PUDPDGT
   UDPglucose + m12dpglyc <-> H+ + UDP C9H11N2O12P2 + diglcpg160  (cytosol)

36. PUDPMGT
   UDPglucose + 1,2-Diacyl-sn-glycerol (dihexadecanoyl, n-C16:0) <-> H+ + UDP C9H11N2O12P2 + m12dpglyc  (cytosol)

37. TECA2S140
   24 UDPglucose + myrstca1 <-> 24 H+ + 24 UDP C9H11N2O12P2 + myrstcaglc  (cytosol)

38. TECA2S160
   24 UDPglucose + palmtca1 <-> 24 H+ + 24 UDP C9H11N2O12P2 + palmtcaglc  (cytosol)

39. TECA2S180
   24 UDPglucose + sttca1 <-> 24 H+ + 24 UDP C9H11N2O12P2 + sttcaglc  (cytosol)

40. TECA2SI14
   24 UDPglucose + i14tca1 <-> 24 H+ + 24 UDP C9H11N2O12P2 + i14tcaglc  (cytosol)

41. TECA2SI15
   24 UDPglucose + i15tca1 <-> 24 H+ + 24 UDP C9H11N2O12P2 + i15tcaglc  (cytosol)

42. TECA2SI17
   24 UDPglucose + i17tca1 <-> 24 H+ + 24 UDP C9H11N2O12P2 + i17tcaglc  (cytosol)

43. Minor teichoic acid synthesis (n=30)
   H2O + 30 UDP-N-acetyl-D-galactosamine + 30 UDPglucose <-> 30 UDP C9H11N2O12P2 + 30 UMP C9H11N2O9P + Minor teichoic acid (acetylgalactosamine glucose phosphate, n=30)  (cytosol)

44. TECA5S140
   24 UDP-N-acetyl-D-glucosamine + myrstca1 <-> 24 H+ + 24 UDP C9H11N2O12P2 + myrstcaacgam  (cytosol)

45. TECA5S160
   24 UDP-N-acetyl-D-glucosamine + palmtca1 <-> 24 H+ + 24 UDP C9H11N2O12P2 + palmtcaacgam  (cytosol)

46. TECA5S180
   24 UDP-N-acetyl-D-glucosamine + sttca1 <-> 24 H+ + 24 UDP C9H11N2O12P2 + sttcaacgam  (cytosol)

47. TECA5SAI15
   24 UDP-N-acetyl-D-glucosamine + ai15tca1 <-> 24 H+ + 24 UDP C9H11N2O12P2 + ai15tcaacgam  (cytosol)

48. TECA5SAI17
   24 UDP-N-acetyl-D-glucosamine + ai17tca1 <-> 24 H+ + 24 UDP C9H11N2O12P2 + ai17tcaacgam  (cytosol)

49. TECA5SI14
   24 UDP-N-acetyl-D-glucosamine + i14tca1 <-> 24 H+ + 24 UDP C9H11N2O12P2 + i14tcaacgam  (cytosol)

50. TECA5SI15
   24 UDP-N-acetyl-D-glucosamine + i15tca1 <-> 24 H+ + 24 UDP C9H11N2O12P2 + i15tcaacgam  (cytosol)

51. TECA5SI16
   24 UDP-N-acetyl-D-glucosamine + i16tca1 <-> 24 H+ + 24 UDP C9H11N2O12P2 + i16tcaacgam  (cytosol)

52. TECA5SI17
   24 UDP-N-acetyl-D-glucosamine + i17tca1 <-> 24 H+ + 24 UDP C9H11N2O12P2 + i17tcaacgam  (cytosol)

53. TECA3SI16
   24 ATP C10H12N5O13P3 + 24 D-Alanine + i16tca1 -> 24 H2O + 24 AMP C10H12N5O7P + 24 Diphosphate + i16tcaala_D  (cytosol)

54. TECA3SI14
   24 ATP C10H12N5O13P3 + 24 D-Alanine + i14tca1 -> 24 H2O + 24 AMP C10H12N5O7P + 24 Diphosphate + i14tcaala_D  (cytosol)

55. TECA3SI15
   24 ATP C10H12N5O13P3 + 24 D-Alanine + i15tca1 -> 24 H2O + 24 AMP C10H12N5O7P + 24 Diphosphate + i15tcaala_D  (cytosol)

56. TECA3SAI17
   24 ATP C10H12N5O13P3 + 24 D-Alanine + ai17tca1 -> 24 H2O + 24 AMP C10H12N5O7P + 24 Diphosphate + ai17tcaala_D  (cytosol)

57. TECA3SI17
   24 ATP C10H12N5O13P3 + 24 D-Alanine + i17tca1 -> 24 H2O + 24 AMP C10H12N5O7P + 24 Diphosphate + i17tcaala_D  (cytosol)

58. TECA3SAI15
   24 ATP C10H12N5O13P3 + 24 D-Alanine + ai15tca1 -> 24 H2O + 24 AMP C10H12N5O7P + 24 Diphosphate + ai15tcaala_D  (cytosol)

59. TECA3S180
   24 ATP C10H12N5O13P3 + 24 D-Alanine + sttca1 -> 24 H2O + 24 AMP C10H12N5O7P + 24 Diphosphate + sttcaala_D  (cytosol)

60. TECA3S160
   24 ATP C10H12N5O13P3 + 24 D-Alanine + palmtca1 -> 24 H2O + 24 AMP C10H12N5O7P + 24 Diphosphate + palmtcaala_D  (cytosol)

61. TECA3S140
   24 ATP C10H12N5O13P3 + 24 D-Alanine + myrstca1 -> 24 H2O + 24 AMP C10H12N5O7P + 24 Diphosphate + myrstcaala_D  (cytosol)

62. ALAPGPL
   45 ATP C10H12N5O13P3 + 45 D-Alanine + prl45tca -> 45 H2O + 45 AMP C10H12N5O7P + 45 Diphosphate + prl45tcaala  (cytosol)

63. CDPGLYCPGH
   H2O + CDPglycerol C12H19N3O13P2 -> 2 H+ + CMP C9H12N3O8P + Glycerol 3-phosphate  (cytosol)

64. HDG3PACT
   ihdcoa + Glycerol 3-phosphate <-> CoA + 1-hexadecanoyl-sn-glycerol 3-phosphate  (cytosol)

65. TDG3PACT
   Tetradecanoyl-CoA (n-C14:0CoA) + Glycerol 3-phosphate <-> CoA + 1-tetradecanoyl-sn-glycerol 3-phosphate  (cytosol)

66. ETHAS
   Hydrogen peroxide + Ammonium + Glycolaldehyde -> O2 + H2O + Ethanolamine  (cytosol)

67. ETHAP
   Phosphate + Ethanolamine -> Hydrogen peroxide + 2-Aminoethylphosphonate  (cytosol)

68. HBCD
   NAD+ + hoacoa -> 2 H+ + NADH + 3-Oxoadipyl-CoA  (cytosol)

69. KDOGR
   NADP+ + dtdpdf <-> NADPH + H+ + DTDP-4-dehydro-6-deoxy-D-glucose  (cytosol)

70. ODOGI
   DTDP-4-dehydro-6-deoxy-D-glucose <-> dtnpodaglu  (cytosol)

71. MDDCP1
   H2O + Two disacharide linked murein units, pentapeptide crosslinked tetrapeptide (A2pm->D-ala) (middle of chain) <-> D-Alanine + Two disacharide linked murein units, tetrapeptide corsslinked tetrapeptide (A2pm->D-ala) (middle of chain)  (cytosol)

72. MDDCP4
   H2O + Two linked disacharide pentapeptide and tetrapeptide murein units (uncrosslinked, middle of chain) <-> D-Alanine + Two linked disacharide tetrapeptide murein units (uncrosslinked, middle of chain)  (cytosol)

73. MDDEP1
   H2O + Two disacharide linked murein units, tetrapeptide corsslinked tetrapeptide (A2pm->D-ala) (middle of chain) <-> Two linked disacharide tetrapeptide murein units (uncrosslinked, middle of chain)  (cytosol)

74. MDDEP2
   Two disacharide linked murein units, tripeptide crosslinked tetrapeptide (A2pm->D-ala) (middle of chain) <-> murein3p4p  (cytosol)

75. MDDEP3
   H2O + Two disacharide linked murein units, pentapeptide crosslinked tetrapeptide (A2pm->D-ala) (middle of chain) -> Two linked disacharide pentapeptide and tetrapeptide murein units (uncrosslinked, middle of chain)  (cytosol)

76. MDDEP4
   H2O + Three disacharide linked murein units (tetrapeptide crosslinked tetrapeptide (A2pm->D-ala) & tetrapeptide corsslinked tetrapeptide (A2pm->D-ala)) (middle of chain) <-> Three disacharide linked murein units (tetrapeptide crosslinked tetrapeptide (A2pm->D-ala), one uncrosslinked tetrapaptide) (middle of chain)  (cytosol)

77. O16AP1
   2 O16 antigen undecaprenyl diphosphate <-> H+ + Undecaprenyl diphosphate + (O16 antigen)x2 undecaprenyl diphosphate  (cytosol)

78. O16AP2
   O16 antigen undecaprenyl diphosphate + (O16 antigen)x2 undecaprenyl diphosphate <-> H+ + Undecaprenyl diphosphate + (O16 antigen)x3 undecaprenyl diphosphate  (cytosol)

79. ODDOGE
   dtdpoddg <-> dtdpodman  (cytosol)

80. TDPKDOHI
   dtdpodman <-> M00083  (cytosol)

81. ODOGE
   dtdpodaglu <-> dtdpodlglu  (cytosol)

82. PEPGLY
   H+ + Undecaprenyl-diphospho-N-acetylmuramoyl-(N-acetylglucosamine)-L-ala-D-glu-meso-2,6-diaminopimeloyl-D-ala-D-ala + PGPm1 -> CO2 + Undecaprenyl diphosphate + PGP  (cytosol)

83. SUDPMGT
   1,2-Diacyl-sn-glycerol (dioctadecanoyl, n-C18:0) + UDPglucose -> H+ + UDP C9H11N2O12P2 + m12dsglyc  (cytosol)

84. SUDPDGT
   UDPglucose + m12dsglyc -> H+ + UDP C9H11N2O12P2 + diglcpg180  (cytosol)

85. Tag O reaction for initiation of teichoic acid
   2 H2O + UDP-N-acetyl-D-glucosamine -> 2 H+ + Phosphate + N-Acetyl-D-glucosamine + UMP C9H11N2O9P  (cytosol)

86. TDPDRR2
   NADP+ + gdprmn <-> NADPH + H+ + gdpormn  (cytosol)

87. UAAGLAA
   ATP C10H12N5O13P3 + D-Alanyl-D-alanine + UDP-N-acetylmuramoyl-L-alanyl-gamma-D-glutamyl-L-lysine <-> H+ + ADP C10H12N5O10P2 + Phosphate + UDP-N-acetylmuramoyl-L-alanyl-gamma-D-glutamyl-L-lysyl-D-alanyl-D-alanine  (cytosol)

88. UAPGRx
   H+ + NADH + UDP-N-acetyl-3-O-(1-carboxyvinyl)-D-glucosamine -> NAD+ + UDP-N-acetylmuramate  (cytosol)